BPE_RA6 (Devlin-Moyer/macaw): Nicotinate and nicotinamide metabolism
Organism: an organism or community that the file does not name
20 reactions and 22 genes.

- H2O + NAD+ <-> AMP + Nicotinamide D-ribonucleotide in the system. NAD+ phosphohydrolase (EC 3.6.1.9, 3.6.1.22), encoded by BP3711.
- ATP + Nicotinamide D-ribonucleotide <-> NAD+ + Diphosphate in the system. ATP:nicotinamide-nucleotide adenylyltransferase (EC 2.7.7.1, 2.7.7.18), encoded by BP2311.
- H2O + Nicotinamide D-ribonucleotide -> Ammonia + Nicotinate D-ribonucleotide in the system. nicotinamide-D-ribonucleotide amidohydrolase (EC 3.5.1.42), encoded by BP3489 or BP3437.
- ADP + Orthophosphate + Diphosphate + Nicotinate D-ribonucleotide <-> H2O + ATP + H+ + 5-Phospho-alpha-D-ribose 1-diphosphate + Nicotinate in the system. 5-phospho-alpha-D-ribose 1-diphosphate:nicotinate ligase (ADP, diphosphate-forming) (EC 6.3.4.21), encoded by BP3583.
- CO2 + Diphosphate + Nicotinate D-ribonucleotide <-> 5-Phospho-alpha-D-ribose 1-diphosphate + Quinolinate in the system. Nicotinate-nucleotide:pyrophosphate phosphoribosyltransferase (carboxylating) (EC 2.4.2.19), encoded by BP3725.
- H2O + Nicotinamide <-> Ammonia + Nicotinate in the system. Nicotinamide amidohydrolase (EC 3.5.1.19), encoded by BP3506.
- H2O + Nicotinate + 2 Ferricytochrome <-> 2 H+ + 2 Ferrocytochrome + 6-Hydroxynicotinate in the system. nicotinate:cytochrome 6-oxidoreductase (hydroxylating) (EC 1.17.2.1), encoded by BP1953 or BP2126 or BP0692.
- NADH + Oxygen + H+ + 6-Hydroxynicotinate <-> H2O + NAD+ + CO2 + 2,5-Dihydroxypyridine in the system. 6-hydroxynicotinate,NADH:oxygen oxidoreductase (3-hydroxylating, decarboxylating) (EC 1.14.13.114), encoded by BP1954.
- Oxygen + 2,5-Dihydroxypyridine <-> N-Formylmaleamic acid in the system. 2,5-dihydroxypyridine:oxygen 5,6-oxidoreductase (EC 1.13.11.9), encoded by BP0581 or BP1957.
- H2O + Deamino-NAD+ <-> AMP + Nicotinate D-ribonucleotide in the system. Deamino-NAD+ nucleotidohydrolase (EC 3.6.1.9, 3.6.1.22), encoded by BP3711.
- ATP + Nicotinate D-ribonucleotide <-> Diphosphate + Deamino-NAD+ in the system. ATP:nicotinamide-nucleotide adenylyltransferase (EC 2.7.7.1, 2.7.7.18), encoded by BP2311.
- H2O + ATP + L-Glutamine + Deamino-NAD+ <-> NAD+ + Diphosphate + AMP + L-Glutamate in the system. Deamido-NAD+:L-glutamine amido-ligase (AMP-forming) (EC 6.3.5.1), encoded by BP2700.
- H2O + Nicotinate D-ribonucleotide -> Orthophosphate + Nicotinate D-ribonucleoside in the system. nicotinate D-ribonucleotide phosphohydrolase (EC 3.1.3.5, 3.1.3.-), encoded by BP1719.
- H2O + Nicotinamide D-ribonucleotide -> Orthophosphate + Nicotinamide-beta-riboside in the system. nicotinamide ribonucleotide phosphohydrolase (EC 3.1.3.5, 3.1.3.-), encoded by BP1719.
- ATP + NAD+ <-> NADP+ + ADP in the system. ATP:NAD+ 2'-phosphotransferase (EC 2.7.1.23), encoded by BP2505.
- NAD+ + NADPH <-> NADH + NADP+ in the system. NADPH:NAD+ oxidoreductase (EC 1.6.1.1, 1.6.1.2, 1.6.1.3), encoded by BP2897.
- (2R,3S)-2,3-Dimethylmalate <-> Pyruvate + Propanoate in the system. 2,3-dimethylmalate pyruvate-lyase (EC 4.1.3.32), encoded by BP0718.
- Ammonia + Maleic acid <-> H2O + Maleamate in the system. maleamate amidohydrolase (EC 3.5.1.107), encoded by BP0582 or BP1958.
- NADP+ + L-Aspartate <-> NADPH + H+ + Iminoaspartate in the system. L-aspartate:NADP+ oxidoreductase (deaminating) (EC 1.4.1.21), encoded by BP1922 or BP0567.
- NAD+ + L-Aspartate <-> NADH + H+ + Iminoaspartate in the system. L-aspartate:NAD+ oxidoreductase (deaminating) (EC 1.4.1.21), encoded by BP1922 or BP0567.